Cardiolipin Biosynthesis CL(12:0/16:1(11Z)/22:0/22:1(11Z)) (SMP0006599, PW007397)

Organism: Saccharomyces cerevisiae
Category: Metabolite Pathway / Metabolic

Description
The biosynthesis of cardiolipin (CL) begins in the endoplasmic reticulum. Glycerone phosphate interacts with an NADPH resulting in the release of NADP and glycerol 3-phosphate. Glycerol 3-phosphate reacts with glycerol-3-phosphate O-acyltransferase resulting in the release of 1-acyl-sn-glycerol 3-phosphate (lysophosphatidic acid or LysoPA). The resulting compound reacts with an acyl-CoA via lysophosphatidate acyltransferase, resulting in the release of a phosphatidic acid (PA or 1,2-diacyl-sn-glycerol 3-phosphate). Phosphatidic acid is transported to the mitochondrial outer membrane. Once in, it gets transported into the mitochondrial inner membrane. The phosphatidic acid reacts with cytidine triphosphate through a phosphatidate cytidyltransferase resulting in the release of a CDP-diacylglycerol (CDP-DG). The resulting compound reacts with a glycerol 3-phosphate through a CDP-diacylglycerol-glycerol-3-phosphate 3-phosphatidyltransferase resulting in the release of cytidine monophosphate and phosphatidylglycerophosphate (PGP). PGP reacts with phosphatidylglycerophosphatase GEP4 resulting in the release of phosphatidylglycerol (PG). PG reacts with a CDP-DG through a cardiolipin synthase resulting in the release of CL and cytidine monophosphate. Cardiolipin remodelling begins with the removal of an acyl chain to form 1-monolysocardiolipin (1-MLCL) via the lipase Cld1p. This is followed by the enzyme Taz1p transferring an acyl chain from a phospholipid (e.g. phosphatidylcholine) to reform cardiolipin.

Proteins
Glycerol-3-phosphate O-acyltransferase 2 (GPT2, P36148); Glycerol-3-phosphate O-acyltransferase 1 (SCT1, P32784); acyl-CoA:lyso-phospholipid acyltransferase (ALE1, Q08548); Probable 1-acyl-sn-glycerol-3-phosphate acyltransferase (SLC1, P33333); Lipase 4 (TGL4, P36165); Lysophosphatidic acid:oleoyl-CoA acyltransferase 1 (LOA1, Q06508); Lipase 5 (TGL5, Q12043); CDP-diacylglycerol--glycerol-3-phosphate 3-phosphatidyltransferase (PGS1, P25578); Phosphatidate cytidylyltransferase, mitochondrial (TAM41, P53230); Phosphatidylglycerophosphatase GEP4, mitochondrial (GEP4, P38812); Protein UPS1, mitochondrial (UPS1, Q05776); Mitochondrial distribution and morphology protein 34 (MDM34, P53083); Phosphatidate cytidylyltransferase (CDS1, P38221); Mitochondrial distribution and morphology protein 35 (MDM35, O60200); Maintenance of mitochondrial morphology protein 1 (MMM1, P41800); Mitochondrial distribution and morphology protein 10 (MDM10, P18409); Mitochondrial distribution and morphology protein 12 (MDM12, Q92328); Cardiolipin synthase (CMP-forming) (CRD1, Q07560); lipase Cldp1 (CENPK1137D_3078, N1P9W4); transacylase Taz1p (CENPK1137D_1833, N1NWI7)

Metabolites
(2E)-Hexadecenoyl-CoA; 1-MLCL(0:0/16:0/16:0/16:0); 1-palmitoylglycerol 3-phosphate; 2-MLCL(16:0/16:0/16:0/0:0); CDP-DG(12:0/16:1(11Z)); CDP-DG(16:0/16:0); CL(12:0/16:1(11Z)/22:0/22:1(11Z)); Coenzyme A; Cytidine monophosphate; Cytidine triphosphate; Glycerol 3-phosphate; Glycerone phosphate; Hydrogen Ion; NADP; NADPH; PA(12:0/16:1(11Z)); PG(16:0/16:0); PGP(16:0/16:0); Palmityl-CoA; Phosphate; Pyrophosphate; Water

Steps
1. Hydrogen Ion + Glycerone phosphate + NADPH => NADP + Glycerol 3-phosphate
2. (2E)-Hexadecenoyl-CoA + Glycerol 3-phosphate => Coenzyme A + 1-palmitoylglycerol 3-phosphate; enzyme: Glycerol-3-phosphate O-acyltransferase (GPT2, SCT1)
3. Palmityl-CoA + 1-palmitoylglycerol 3-phosphate => Coenzyme A + PA(12:0/16:1(11Z)); enzyme: oleoyl-CoA: lysophosphatidate acyltransferase (LOA1, ALE1, TGL4, SLC1, TGL5)
4. Transport: PA(12:0/16:1(11Z)) [Mitochondrial Outer Membrane] => PA(12:0/16:1(11Z)) [Inner Membrane]; transporter: Ups1/Mdm35p heterodimer (UPS1, MDM35)
5. Transport: PA(12:0/16:1(11Z)) [Endoplasmic Reticulum] => PA(12:0/16:1(11Z)) [Mitochondrial Outer Membrane]; transporter: ERMES COMPLEX (MMM1, MDM12, MDM10, MDM34)
6. Cytidine triphosphate + Hydrogen Ion + PA(12:0/16:1(11Z)) => Pyrophosphate + CDP-DG(12:0/16:1(11Z)); enzyme: Phosphatidate cytidylyltransferase (CDS1, TAM41); EC 2.7.7.41
7. Glycerol 3-phosphate + CDP-DG(12:0/16:1(11Z)) => Cytidine monophosphate + PGP(16:0/16:0) + Hydrogen Ion; enzyme: CDP-diacylglycerol--glycerol-3-phosphate 3-phosphatidyltransferase (PGS1); EC 2.7.8.5
8. Water + PGP(16:0/16:0) => PG(16:0/16:0) + Phosphate; enzyme: Phosphatidylglycerophosphatase GEP4, mitochondrial (GEP4); EC 3.1.3.27
9. PG(16:0/16:0) + CDP-DG(16:0/16:0) => Cytidine monophosphate + Hydrogen Ion + CL(12:0/16:1(11Z)/22:0/22:1(11Z)); enzyme: Cardiolipin synthase (CMP-forming) (CRD1); EC 2.7.8.41
10. CL(12:0/16:1(11Z)/22:0/22:1(11Z)) => CL(12:0/16:1(11Z)/22:0/22:1(11Z)) (the change is not specified)
11. CL(12:0/16:1(11Z)/22:0/22:1(11Z)) => 1-MLCL(0:0/16:0/16:0/16:0); enzyme: lipase Cldp1 (CENPK1137D_3078)
12. 1-MLCL(0:0/16:0/16:0/16:0) => 2-MLCL(16:0/16:0/16:0/0:0)
13. 2-MLCL(16:0/16:0/16:0/0:0) => 2-MLCL(16:0/16:0/16:0/0:0) (the change is not specified)
14. 2-MLCL(16:0/16:0/16:0/0:0) => CL(12:0/16:1(11Z)/22:0/22:1(11Z)); enzyme: transacylase Taz1p (CENPK1137D_1833)

References
PMID 8196651, PMID 7961476, PMID 15210723, PMID 7476212, PMID 8789261, PMID 9169874, PMID 11544256, PMID 8196765, PMID 24374639, PMID 7608137, PMID 1332308, PMID 8972579, PMID 8203164